Tropane, piperidine and pyridine alkaloid biosynthesis in Thermodesulfatator indicus (strain DSM 15286 / JCM 11887 / CIR29812)
Subsystem of Path2Models BMID000000141076, a genome-scale metabolic model of Thermodesulfatator indicus (strain DSM 15286 / JCM 11887 / CIR29812). It holds 2 reactions and 3 genes.
The model assigns no subsystems; reactions are grouped by the KEGG pathway of their KEGG reaction, so a group may be only a fragment of its pathway. Arrows are two-way because the pipeline did not curate directions.

reaction | equation | compartment | EC | gene rule | PMID
MNXR32168_i: L-Phenylalanine:2-oxoglutarate aminotransferase | 2-oxoglutarate + L-phenylalanine <=> keto-phenylpyruvate + L-glutamate | intracellular | 2.6.1.1, 2.6.1.24, 2.6.1.42, 2.6.1.5, 2.6.1.57, 2.6.1.58, 2.6.1.60, 2.6.1.7, 2.6.1.9 | Thein_2149 or Thein_1377 or Thein_2212 | -
MNXR8072_i: L-phenylalanine:pyruvate aminotransferase | pyruvate + L-phenylalanine <=> keto-phenylpyruvate + L-alanine zwitterion | intracellular | 2.6.1.58 | Thein_1377 or Thein_2149 or Thein_2212 | -

Genes: Thein_2149, Thein_1377, Thein_2212